NAD metabolism in Salmonella enterica subsp enterica serovar Agona str 18 H 07
Subsystem of AGORA2 Salmonella enterica subsp enterica serovar Agona str 18 H 07, a genome-scale metabolic model of Salmonella enterica subsp enterica serovar Agona str 18 H 07, version 2.01. It holds 20 reactions and 30 genes.

1. L-aspartate oxidase, EC 1.4.3.16
   L-aspartate + Water + O2 → Hydrogen peroxide + Ammonium + Oxaloacetate  (cytosol)
   Genes: WP_000989185.1 or SA18_RS13700

2. L-aspartate oxidase, EC 1.4.3.16
   L-aspartate + Fumarate → proton + Iminoaspartate + Succinate  (cytosol)

3. quinolinate synthase, EC 4.1.99.-
   Dihydroxyacetone phosphate + Iminoaspartate → 2 Water + hydrogenphosphate + quinolinate(2-)  (cytosol)
   Genes: 1265644.3.4389.peg

4. Nicotinate-Nucleotide Diphosphorylase (Carboxylating), EC 2.4.2.19
   2 proton + 5-Phospho-alpha-D-ribose 1-diphosphate + quinolinate(2-) → Carbon dioxide + Nicotinate D-ribonucleotide + Diphosphate  (cytosol)
   Genes: 1265644.3.521.peg

5. Nicotinate-Nucleotide Adenylyltransferase, EC 2.7.7.1, 2.7.7.18
   ATP + proton + Nicotinate D-ribonucleotide → Deamino-NAD+ + Diphosphate  (cytosol)
   Genes: 1265644.3.745_4.peg

6. NAD synthase (nh3), EC 6.3.1.5, 6.3.5.1
   ATP + Deamino-NAD+ + Ammonium → AMP + proton + Nicotinamide adenine dinucleotide + Diphosphate  (cytosol)
   Genes: 1265644.3.3135.peg

7. NAD Synthase (Glutamine-Hydrolysing), EC 6.3.5.1
   ATP + Deamino-NAD+ + L-glutamine + Water → AMP + L-glutamate + proton + Nicotinamide adenine dinucleotide + Diphosphate  (cytosol)
   Genes: WP_000970051.1

8. Nicotinate-nucleotide dimethylbenzimidazole phosphoribosyltransferase, EC 2.4.2.21
   5,6-Dimethylbenzimidazole + Nicotinate D-ribonucleotide → N1-(5-Phospho-alpha-D-ribosyl)-5,6-dimethylbenzimidazole + proton + Nicotinate  (cytosol)
   Genes: WP_001193986.1 or SA18_RS17460

9. NAPRTase, EC 2.4.2.11
   proton + Nicotinate + 5-Phospho-alpha-D-ribose 1-diphosphate → Nicotinate D-ribonucleotide + Diphosphate  (cytosol)
   Genes: SA18_RS20795 or WP_000191407.1

10. Nicotinate D-Ribonucleotide Phosphohydrolase, EC 3.1.3.-, 3.1.3.5
   Water + Nicotinate D-ribonucleotide → Nicotinate D-ribonucleoside + hydrogenphosphate  (cytosol)
   Genes: SA18_RS24410 or SA18_RS23140 or SA18_RS19805

11. nucleotide phosphatase, EC 2.4.2.1
   proton + Nicotinate + alpha-D-Ribose 1-phosphate ⇌ Nicotinate D-ribonucleoside + hydrogenphosphate  (cytosol)
   Genes: SA18_RS24105 or (WP_000224864.1 or WP_001119748.1)

12. L-aspartate oxidase, EC 1.4.3.16
   L-aspartate + O2 → Hydrogen peroxide + proton + Iminoaspartate  (cytosol)
   Genes: 1265644.3.1458.peg

13. NAD Kinase, EC 2.7.1.23
   ATP + Nicotinamide adenine dinucleotide → ADP + proton + Nicotinamide adenine dinucleotide phosphate  (cytosol)
   Genes: SA18_RS19355

14. NAD kinase (dTTP), EC 2.7.1.23
   dTTP + Nicotinamide adenine dinucleotide → dTDP + proton + Nicotinamide adenine dinucleotide phosphate  (cytosol)
   Genes: SA18_RS19355

15. NADP phosphatase, EC 3.1.3.-, 3.1.3.1, 3.1.3.2
   Water + Nicotinamide adenine dinucleotide phosphate → Nicotinamide adenine dinucleotide + hydrogenphosphate  (cytosol)
   Genes: WP_000830109.1

16. nicotinamide-nucleotide adenylyltransferase, EC 2.7.7.1, 2.7.7.18
   ATP + proton + NMN → Nicotinamide adenine dinucleotide + Diphosphate  (cytosol)
   Genes: SA18_RS24150 or SA18_RS10470

17. NMN phosphatase, EC 3.1.3.2
   ADP + proton + NMN → ATP + N-Ribosylnicotinamide  (cytosol)
   Genes: SA18_RS24150 or SA18_RS24465

18. Purine-Nucleoside Phosphorylase, EC 2.4.2.-, 2.4.2.1
   hydrogenphosphate + N-Ribosylnicotinamide ⇌ proton + Nicotinamide + alpha-D-Ribose 1-phosphate  (cytosol)
   Genes: SA18_RS24105 or SA18_RS24680 or (WP_000224864.1 or WP_001119748.1)

19. nicotinamidase, EC 3.5.1.19
   Water + Nicotinamide → Nicotinate + Ammonium  (cytosol)
   Genes: SA18_RS21300

20. NAD(P) transhydrogenase (B-specific), EC 1.6.1.1
   Nicotinamide adenine dinucleotide + Nicotinamide adenine dinucleotide phosphate - reduced ⇌ Nicotinamide adenine dinucleotide - reduced + Nicotinamide adenine dinucleotide phosphate  (cytosol)
   Genes: (WP_001120791.1 or SA18_RS23210) or SA18_RS23615 or (WP_000014056.1 or SA18_RS23610)